# Cysteine and methionine metabolism - Escherichia coli O26:H11 11368 (EHEC)
KEGG pathway eoj00270
Organism: Escherichia coli O26:H11 11368 (EHEC) (Prokaryotes > Bacteria > Enterobacteria > Escherichia)
Projected from a reference pathway through KEGG orthologs, so not all of it need apply to this organism.
Class: Metabolism > Amino acid metabolism

Cysteine and methionine are sulfur-containing amino acids. Cysteine is synthesized from serine through different pathways in different organism groups. In bacteria and plants, cysteine is converted from serine (via acetylserine) by transfer of hydrogen sulfide. In animals, methionine-derived homocysteine is used as sulfur source and its condensation product with serine (cystathionine) is converted to cysteine. Cysteine is metabolized to pyruvate in multiple routes. Methionine is an essential amino acid, which animals cannot synthesize. In bacteria and plants, methionine is synthesized from aspartate. S-Adenosylmethionine (SAM), synthesized from methionine and ATP, is a methyl group donor in many important transfer reactions including DNA methylation for regulation of gene expression. SAM may also be used to regenerate methionine in the methionine salvage pathway.

Methionine biosynthesis, aspartate => homoserine => methionine (module M00017, complete in this genome)
1. L-Aspartate => 4-Phospho-L-aspartate. ATP + L-Aspartate <=> ADP + 4-Phospho-L-aspartate (R00480, EC 2.7.2.4). Catalysed by aspartate kinase: lysC (ECO26_5139); bifunctional aspartokinase / homoserine dehydrogenase 1: thrA (ECO26_0002); bifunctional aspartokinase / homoserine dehydrogenase 2: metL (ECO26_4644).
2. 4-Phospho-L-aspartate => L-Aspartate 4-semialdehyde. L-Aspartate 4-semialdehyde + Orthophosphate + NADP+ <=> 4-Phospho-L-aspartate + NADPH + H+ (R02291, EC 1.2.1.11). Catalysed by aspartate-semialdehyde dehydrogenase: asd (ECO26_4523).
3. L-Aspartate 4-semialdehyde <=> L-Homoserine. L-Homoserine + NAD+ <=> L-Aspartate 4-semialdehyde + NADH + H+ (R01773, EC 1.1.1.3). Catalysed by bifunctional aspartokinase / homoserine dehydrogenase 1: thrA; bifunctional aspartokinase / homoserine dehydrogenase 2: metL. Alternatively: L-Homoserine + NADP+ <=> L-Aspartate 4-semialdehyde + NADPH + H+ (R01775, EC 1.1.1.3). Catalysed by bifunctional aspartokinase / homoserine dehydrogenase 1: thrA; bifunctional aspartokinase / homoserine dehydrogenase 2: metL.
4. L-Homoserine <=> O-Succinyl-L-homoserine. Succinyl-CoA + L-Homoserine <=> CoA + O-Succinyl-L-homoserine (R01777, EC 2.3.1.46). Catalysed by homoserine O-succinyltransferase/O-acetyltransferase: metA (ECO26_5117).
5. O-Succinyl-L-homoserine => L-Cystathionine. O-Succinyl-L-homoserine + L-Cysteine <=> L-Cystathionine + Succinate (R03260, EC 2.5.1.48). Catalysed by cystathionine gamma-synthase: metB (ECO26_4645).
6. From the product of step 3: L-Homoserine => O-Phospho-L-homoserine. ATP + L-Homoserine <=> ADP + O-Phospho-L-homoserine (R01771, EC 2.7.1.39). Catalysed by homoserine kinase: thrB (ECO26_0003).
7. O-Phospho-L-homoserine => L-Cystathionine. Reaction R13363. No gene is listed for this step.
8. L-Cystathionine => L-Homocysteine. L-Cystathionine + H2O <=> L-Homocysteine + Ammonia + Pyruvate (R01286, EC 4.4.1.13). Catalysed by cysteine-S-conjugate beta-lyase: metC (ECO26_4113); cysteine-S-conjugate beta-lyase: malY (ECO26_2350), ECO26_3886.
9. L-Homocysteine => L-Methionine. 5-Methyltetrahydrofolate + L-Homocysteine <=> Tetrahydrofolate + L-Methionine (R00946, EC 2.1.1.13). Catalysed by 5-methyltetrahydrofolate--homocysteine methyltransferase: metH (ECO26_5123). Alternatively: 5-Methyltetrahydropteroyltri-L-glutamate + L-Homocysteine <=> Tetrahydropteroyltri-L-glutamate + L-Methionine (R04405, EC 2.1.1.14). Catalysed by 5-methyltetrahydropteroyltriglutamate--homocysteine methyltransferase: metE (ECO26_4756).

Cysteine biosynthesis, serine => cysteine (module M00021, complete in this genome)
1. L-Serine <=> O-Acetyl-L-serine. L-Serine + Acetyl-CoA <=> O-Acetyl-L-serine + CoA (R00586, EC 2.3.1.30). Catalysed by serine O-acetyltransferase: cysE (ECO26_4990).
2. O-Acetyl-L-serine + Hydrogen sulfide => L-Cysteine. O-Acetyl-L-serine + Hydrogen sulfide <=> L-Cysteine + Acetate (R00897, EC 2.5.1.47). Catalysed by cysteine synthase: cysK (ECO26_3467).

Cysteine biosynthesis, methionine => cysteine (module M00609, partly present)
1. L-Methionine => S-Adenosyl-L-methionine. Orthophosphate + Diphosphate + S-Adenosyl-L-methionine <=> ATP + L-Methionine + H2O (R00177, EC 2.5.1.6). Catalysed by S-adenosylmethionine synthetase: metK (ECO26_4041).
2. S-Adenosyl-L-methionine => S-Adenosyl-L-homocysteine. Reaction R10404. No gene is listed for this step.
3. S-Adenosyl-L-homocysteine => S-Ribosyl-L-homocysteine. S-Adenosyl-L-homocysteine + H2O <=> S-Ribosyl-L-homocysteine + Adenine (R00194, EC 3.2.2.9). Catalysed by adenosylhomocysteine nucleosidase: pfs (ECO26_0162).
4. S-Ribosyl-L-homocysteine => L-Homocysteine. S-Ribosyl-L-homocysteine <=> (S)-4,5-Dihydroxypentane-2,3-dione + L-Homocysteine (R01291, EC 4.4.1.21). Catalysed by S-ribosylhomocysteine lyase: luxS (ECO26_3755).
5. L-Homocysteine => L-Cystathionine. Reaction R10305. No gene is listed for this step.
6. L-Cystathionine <=> L-Cysteine. Reaction R01001. No gene is listed for this step.

Further reactions
S-Adenosyl-L-methionine => S-Adenosylmethioninamine. S-Adenosyl-L-methionine + H+ <=> S-Adenosylmethioninamine + CO2 (R00178, EC 4.1.1.50). Catalysed by S-adenosylmethionine decarboxylase: speD (ECO26_0122).
S-Adenosylmethioninamine => 5'-Methylthioadenosine. S-Adenosylmethioninamine + Putrescine <=> 5'-Methylthioadenosine + Spermidine (R01920, EC 2.5.1.16). Catalysed by spermidine synthase: speE (ECO26_0123).
5'-Methylthioadenosine => 5-Methylthio-D-ribose. 5'-Methylthioadenosine + H2O <=> Adenine + 5-Methylthio-D-ribose (R01401, EC 3.2.2.9). Catalysed by adenosylhomocysteine nucleosidase: pfs.
5'-Methylthioadenosine => S-Methyl-5-thio-D-ribose 1-phosphate. 5'-Methylthioadenosine + Orthophosphate <=> Adenine + S-Methyl-5-thio-D-ribose 1-phosphate (R01402, EC 2.4.2.28). Catalysed by purine-nucleoside/S-methyl-5'-thioadenosine phosphorylase / adenosine deaminase: yfiH (ECO26_3636).
4-Methylthio-2-oxobutanoic acid => L-Methionine. 4-Methylthio-2-oxobutanoic acid + L-Glutamate <=> L-Methionine + 2-Oxoglutarate (R07396, EC 2.6.1.57). Catalysed by aromatic-amino-acid transaminase: tyrB (ECO26_5170).
S-Adenosyl-L-methionine => S-Adenosyl-L-homocysteine. S-Adenosyl-L-methionine + DNA cytosine <=> S-Adenosyl-L-homocysteine + 5-Methylcytosine in DNA (R04858, EC 2.1.1.37). Catalysed by DNA (cytosine-5)-methyltransferase 1: dcm (ECO26_2847).
L-Homoserine => O-Acetyl-L-homoserine. Acetyl-CoA + L-Homoserine <=> CoA + O-Acetyl-L-homoserine (R01776, EC 2.3.1.31). Catalysed by homoserine O-succinyltransferase/O-acetyltransferase: metA.
O-Acetyl-L-homoserine => L-Homocysteine. O-Acetyl-L-homoserine + Thiosulfate + Thioredoxin + H+ <=> L-Homocysteine + Sulfite + Thioredoxin disulfide + Acetate (R02026). Catalysed by cystathionine gamma-synthase: metB.
O-Acetyl-L-homoserine => L-Cystathionine. O-Acetyl-L-homoserine + L-Cysteine <=> L-Cystathionine + Acetate (R03217, EC 2.5.1.48). Catalysed by cystathionine gamma-synthase: metB.
O-Succinyl-L-homoserine => 2-Oxobutanoate. O-Succinyl-L-homoserine + H2O <=> 2-Oxobutanoate + Succinate + Ammonia (R00999, EC 2.5.1.48). Catalysed by cystathionine gamma-synthase: metB.
2-Oxobutanoate <=> (S)-2-Aminobutanoate. (S)-2-Aminobutanoate + 2-Oxoglutarate <=> 2-Oxobutanoate + L-Glutamate (R10991, EC 2.6.1.42). Catalysed by branched-chain amino acid aminotransferase: ilvE (ECO26_4816).
(S)-2-Aminobutanoate => gamma-L-Glutamyl-L-2-aminobutyrate. ATP + L-Glutamate + (S)-2-Aminobutanoate <=> ADP + Orthophosphate + gamma-L-Glutamyl-L-2-aminobutyrate (R10993, EC 6.3.2.2). Catalysed by glutamate---cysteine ligase: gshA (ECO26_3756).
O-Succinyl-L-homoserine => L-Homocysteine. O-Succinyl-L-homoserine + Hydrogen sulfide <=> L-Homocysteine + Succinate (R01288, EC 2.5.1.48). Catalysed by cystathionine gamma-synthase: metB.
L-Cysteine <=> Pyruvate. L-Cysteine + H2O <=> Hydrogen sulfide + Pyruvate + Ammonia (R00782, EC 4.4.1.13). Catalysed by cysteine-S-conjugate beta-lyase: metC; cysteine-S-conjugate beta-lyase: malY, ECO26_3886.
3-Sulfino-L-alanine => 3-Sulfinylpyruvate. 3-Sulfino-L-alanine + 2-Oxoglutarate <=> 3-Sulfinylpyruvate + L-Glutamate (R02619, EC 2.6.1.1). Catalysed by aspartate aminotransferase: aspC (ECO26_1055).
Mercaptopyruvate => Pyruvate. Mercaptopyruvate + Thioredoxin <=> Hydrogen sulfide + Pyruvate + Thioredoxin disulfide (R03105, EC 2.8.1.2). Catalysed by thiosulfate/3-mercaptopyruvate sulfurtransferase: sseA (ECO26_3568).
L-Cysteine <=> Mercaptopyruvate. L-Cysteine + 2-Oxoglutarate <=> Mercaptopyruvate + Glutamate (R00896, EC 2.6.1.1). Catalysed by aspartate aminotransferase: aspC.
L-Cysteate <=> 3-Sulfopyruvate. L-Cysteate + 2-Oxoglutarate <=> 3-Sulfopyruvate + L-Glutamate (R02433, EC 2.6.1.1). Catalysed by aspartate aminotransferase: aspC.
L-Cysteine <=> D-Cysteine (R00903, EC 5.1.1.10). Catalysed by amino-acid racemase: ygeA (ECO26_3913).
D-Cysteine => Pyruvate. D-Cysteine + H2O <=> Hydrogen sulfide + Ammonia + Pyruvate (R01874, EC 4.4.1.15). Catalysed by D-cysteine desulfhydrase: dcyD (ECO26_2811).
L-Cystine => Thiocysteine. L-Cystine + H2O <=> Pyruvate + Ammonia + Thiocysteine (R02408, EC 4.4.1.13). Catalysed by cysteine-S-conjugate beta-lyase: metC; cysteine-S-conjugate beta-lyase: malY, ECO26_3886.
L-Serine => Dehydroalanine. L-Serine <=> Dehydroalanine + H2O (R00590, EC 4.3.1.17). Catalysed by L-serine dehydratase: sdaA (ECO26_2583), sdaB (ECO26_3867), tdcG (ECO26_4217).
O-Phospho-L-serine <=> 3-Phosphonooxypyruvate. O-Phospho-L-serine + 2-Oxoglutarate <=> 3-Phosphonooxypyruvate + L-Glutamate (R04173, EC 2.6.1.52). Catalysed by phosphoserine aminotransferase: serC (ECO26_1033).
3-Phosphonooxypyruvate <=> 3-Phospho-D-glycerate. 3-Phospho-D-glycerate + NAD+ <=> 3-Phosphonooxypyruvate + NADH + H+ (R01513, EC 1.1.1.95). Catalysed by D-3-phosphoglycerate dehydrogenase / 2-oxoglutarate reductase: ECO26_3884, serA (ECO26_4001).
O-Phospho-L-serine => L-Cysteine. O-Phospho-L-serine + Hydrogen sulfide <=> L-Cysteine + Orthophosphate (R07274, EC 2.5.1.47). Catalysed by cysteine synthase: cysK.
O-Acetyl-L-serine => S-Sulfo-L-cysteine. O-Acetyl-L-serine + Thiosulfate <=> S-Sulfo-L-cysteine + Acetate (R03132, EC 2.5.1.144). Catalysed by S-sulfo-L-cysteine synthase (O-acetyl-L-serine-dependent): cysM (ECO26_3473).
L-Methionine S-oxide => L-Methionine. L-Methionine + Thioredoxin disulfide + H2O <=> L-Methionine S-oxide + Thioredoxin (R02025, EC 1.8.4.14). Catalysed by L-methionine (R)-S-oxide reductase: yebR (ECO26_2602).
(2R)-3-Sulfolactate <=> 3-Sulfopyruvate. (2R)-3-Sulfolactate + NAD+ <=> 3-Sulfopyruvate + NADH + H+ (R07136, EC 1.1.1.37). Catalysed by malate dehydrogenase: mdh (ECO26_4335).

Compounds on the reference map, across all species
S-Adenosyl-L-methionine; S-Adenosyl-L-homocysteine; Pyruvate; L-Alanine; L-Aspartate; Glutathione; Sulfate; L-Serine; L-Methionine; Sulfite; L-Cysteine; 2-Oxobutanoate; L-Homocysteine; 5'-Methylthioadenosine; 3-Phospho-D-glycerate; L-Homoserine; Hydrogen sulfide; Methanethiol; L-Aspartate 4-semialdehyde; L-Cystine; L-Cysteate; 3-Sulfino-L-alanine; D-Cysteine; Mercaptopyruvate; O-Acetyl-L-serine; O-Phospho-L-serine; O-Acetyl-L-homoserine; O-Succinyl-L-homoserine; S-Adenosylmethioninamine; 4-Methylthio-2-oxobutanoic acid; 1-Aminocyclopropane-1-carboxylate; L-Homocystine; Thiocysteine; Dehydroalanine; L-Cystathionine; (S)-2-Aminobutanoate; L-Methionine S-oxide; 4-Phospho-L-aspartate; 5-Methylthio-D-ribose; N-Formylmethionine; 3-Phosphonooxypyruvate; S-Inosyl-L-homocysteine; S-Ribosyl-L-homocysteine; S-Methyl-5-thio-D-ribose 1-phosphate; S-Methyl-5-thio-D-ribulose 1-phosphate; Nicotianamine; Aminoacyl-L-methionine; S-Glutathionyl-L-cysteine; 3-Sulfinylpyruvate; 3-Sulfopyruvate; 3-Mercaptolactate; S-Sulfo-L-cysteine; Ethylene; 3-(Methylthio)propanoate; Sulfur dioxide; 1-Deoxy-D-xylulose 5-phosphate; HSO3-; (S)-3-Sulfolactate; (2R)-3-Sulfolactate; 1,2-Dihydroxy-5-(methylthio)pent-1-en-3-one; 2,3-Diketo-5-methylthiopentyl-1-phosphate; 2-Hydroxy-3-keto-5-methylthiopentenyl-1-phosphate; N-Acyl-L-homoserine lactone; 5'-S-Methyl-5'-thioinosine; gamma-L-Glutamyl-L-2-aminobutyrate; Ophthalmate; S-Methyl-1-thio-D-xylulose 5-phosphate

Modules complete in this genome
Cysteine biosynthesis, serine => cysteine (M00021)
Methionine biosynthesis, aspartate => homoserine => methionine (M00017)

Related pathways
Glycolysis / Gluconeogenesis; Alanine, aspartate and glutamate metabolism; Glycine, serine and threonine metabolism; Valine, leucine and isoleucine biosynthesis; Taurine and hypotaurine metabolism; Glutathione metabolism; Pyruvate metabolism; Propanoate metabolism; Pantothenate and CoA biosynthesis; Terpenoid backbone biosynthesis; Sulfur metabolism
